43142 (SBRG/Pseudomonas_putida_GEMs): Alternate Carbon and Nitrogen source, Dipeptide Metabolism
Organism: an organism or community that the file does not name
14 reactions and 3 genes.
The model file names no subsystems; reactions are grouped by the subsystem or pathway that their identifiers have in BiGG, VMH, KEGG or MetaCyc, so a group may be only a fragment of its pathway.

reaction | equation | compartment | EC | gene rule | PMID
1 Pyrroline 2 carboxylate cyclation | 5-Amino-2-oxopentanoate <-> 1-Pyrroline-2-carboxylate + H2O + H+ | cytosol | - | PP_s0001 | -
aminopeptidase Ala His | L alaninylhistidine + H2O -> L-Alanine + L-Histidine | cytosol | 3.4.11.2 | PP_0980 or PP_2017 | -
aminopeptidase Ala Leu | L alaninylleucine + H2O -> L-Alanine + L-Leucine | cytosol | 3.4.11.2 | PP_0980 or PP_2017 | -
aminopeptidase Ala Thr | L alaninylthreonine + H2O -> L-Alanine + L-Threonine | cytosol | 3.4.11.2 | PP_0980 or PP_2017 | -
aminopeptidase Ala Trp | L alaninyltryptophan + H2O -> L-Alanine + L-Tryptophan | cytosol | 3.4.11.2 | PP_0980 or PP_2017 | -
aminopeptidase Gly Gly | Glycylglycine + H2O -> 2 Glycine | cytosol | 3.4.11.2 | PP_0980 or PP_2017 | -
aminopeptidase Gly Gln | L glycinylglutamine + H2O -> L-Glutamine + Glycine | cytosol | 3.4.11.2 | PP_0980 or PP_2017 | -
aminopeptidase Gly Glu | L glycinylglutamate + H2O -> L-Glutamate + Glycine | cytosol | 3.4.11.2 | PP_0980 or PP_2017 | -
aminopeptidase Gly Met | L Glycinylmethionine + H2O -> Glycine + L-Methionine | cytosol | 3.4.11.2 | PP_0980 or PP_2017 | -
aminopeptidase Gly Phe | Glycylphenylalanine + H2O -> Glycine + L-Phenylalanine | cytosol | 3.4.11.2 | PP_2017 or PP_0980 | -
aminopeptidase Gly Ser | L glycinylserine + H2O -> Glycine + L-Serine | cytosol | 3.4.11.2 | PP_0980 or PP_2017 | -
aminopeptidase His Gly | H2O + L histidinylglycine -> Glycine + L-Histidine | cytosol | 3.4.11.2 | PP_0980 or PP_2017 | -
aminopeptidase His His | H2O + L histidinylhistidine -> 2 L-Histidine | cytosol | 3.4.11.2 | PP_0980 or PP_2017 | -
aminopeptidase LeuLeu | H2O + Leucylleucine -> 2 L-Leucine | cytosol | 3.4.11.2 | PP_0980 or PP_2017 | -